One subsystem of Mergem of CHO translated to metanetx (mergem v1.1.0) (natJimenez/eukaryo_methods), a genome-scale metabolic model of an organism or community that the file does not name: 4 reactions and 5 genes.

1. 2-(3-amino-3-carboxypropyl)histidine synthase
   S-adenosyl-L-methionine + an L-histidine-[translation elongation factor 2] => a 2-[(3S)-3-amino-3-carboxypropyl]-L-histidine-[translation elongation factor 2] + S-methyl-5'-thioadenosine + H+  (cytosol)
   Genes: gp_EGW__ONE____FOUR____TWO____TWO____FOUR______FOUR____SIX______ONE__ or gp_EGW__ZERO____EIGHT____ONE____ONE____ZERO______FOUR____SIX______ONE__

2. diphthine synthase
   4 S-adenosyl-L-methionine + a 2-[(3S)-3-amino-3-carboxypropyl]-L-histidine-[translation elongation factor 2] => a diphthine methyl ester-[translation elongation factor 2] + 4 S-adenosyl-L-homocysteine + 3 H+  (cytosol)
   Genes: gp_EGW__ONE____TWO____FOUR____ONE____ONE______FOUR____SIX______ONE__

3. methylated diphthine methylhydrolase
   a diphthine methyl ester-[translation elongation factor 2] + H2O => a diphthine-[translation elongation factor 2] + methanol + H+  (cytosol)
   Genes: gp_EGW__ZERO____SEVEN____TWO____EIGHT____NINE______FOUR____SIX______ONE__

4. diphthine—ammonia ligase
   a diphthine-[translation elongation factor 2] + ammonium + ATP => H+ + a diphthamide-[translation elongation factor 2] + AMP + diphosphate  (cytosol)
   Genes: gp_EGV__NINE____TWO____NINE____ZERO____ONE______FOUR____SIX______ONE__

Genes: gp_EGV__NINE____TWO____NINE____ZERO____ONE______FOUR____SIX______ONE__, gp_EGW__ZERO____SEVEN____TWO____EIGHT____NINE______FOUR____SIX______ONE__, gp_EGW__ONE____TWO____FOUR____ONE____ONE______FOUR____SIX______ONE__, gp_EGW__ONE____FOUR____TWO____TWO____FOUR______FOUR____SIX______ONE__, gp_EGW__ZERO____EIGHT____ONE____ONE____ZERO______FOUR____SIX______ONE__

Subsystem: diphthamide biosynthesis II (eukaryotes)